Path2Models BMID000000140365: Biotin metabolism
Organism: Bacillus halodurans (strain ATCC BAA-125 / DSM 18197 / FERM 7344 / JCM 9153 / C-125)
19 reactions and 23 genes.
The model assigns no subsystems; reactions are grouped by the KEGG pathway of their KEGG reaction, so a group may be only a fragment of its pathway. Arrows are two-way because the pipeline did not curate directions.

1. Biotinyl-5'-AMP:apo-[carboxylase] ligase (AMP-forming) (MNXR48741_i), EC 6.3.4.10, 6.3.4.11, 6.3.4.15, 6.3.4.9
   H(+) + AMP + Holo-[carboxylase] <=> biotinyl-5'-AMP + Apo-[carboxylase]  (intracellular)
   Genes: BH1685
   KEGG R05145

2. biotin:CoA ligase (AMP-forming) (MNXR934_i), EC 6.2.1.11, 6.3.4.10, 6.3.4.11, 6.3.4.15, 6.3.4.9
   H(+) + ATP + biotin <=> diphosphate(3-) + biotinyl-5'-AMP  (intracellular)
   Genes: BH1685
   KEGG R01074

3. 6-Carboxyhyxanoate:CoA ligase (AMP-forming) (MNXR1141_i), EC 6.2.1.14
   diphosphate(3-) + AMP + pimeloyl-CoA(5-) <=> CoA + pimelate(2-) + ATP  (intracellular)
   Genes: MetaCyc_GJC5_4010_MONOMER
   KEGG R03209

4. 7,8-Diaminononanoate:carbon-dioxide cyclo-ligase (MNXR1455_i), EC 6.3.3.3
   3 H(+) + dethiobiotin(1-) + ADP + phosphate <=> 7,8-diaminononanoate cation + CO(2) + ATP  (intracellular)
   Genes: BH0783 or MetaCyc_GJC5_841_MONOMER
   KEGG R03182

5. 6-Carboxyhexanoyl-CoA:L-alanine C-carboxyhexanoyltransferase (decarboxylating) (MNXR733_i), EC 2.3.1.47
   H(+) + L-alanine zwitterion + pimeloyl-CoA(5-) <=> 8-amino-7-oxononanoic acid zwitterion + CoA + CO(2)  (intracellular)
   Genes: BH3907 or MetaCyc_GJC5_4010_MONOMER
   KEGG R03210

6. S-Adenosyl-L-methionine:8-amino-7-oxononanoate aminotransferase (MNXR700_i), EC 2.6.1.62
   8-amino-7-oxononanoic acid zwitterion + S-adenosyl-L-methionine <=> 7,8-diaminononanoate cation + S-adenosyl-4-methylthio-2-oxobutanoate  (intracellular)
   Genes: BH0782 or MetaCyc_GJC5_840_MONOMER
   KEGG R03231

7. RXN-11484.c (MNXR61376_i), EC 2.3.1.47
   8-amino-7-oxononanoic acid zwitterion + CO(2) + holo-[acyl-carrier protein] <=> Pimelyl-[acyl-carrier protein] + L-alanine zwitterion  (intracellular)
   Genes: BH3907
   KEGG R10124

8. pimelyl-[acyl-carrier protein] methyl ester hydrolase (MNXR9407_i), EC 3.1.1.85
   Pimelyl-[acyl-carrier protein] + methanol <=> Pimelyl-[acyl-carrier protein] methyl ester + H2O  (intracellular)
   Genes: BH3908
   KEGG R09725

9. pimelyl-[acyl-carrier protein]-methyl-ester:NADP+ oxidoreductase (MNXR61374_i), EC 1.3.1.10
   H(+) + NADPH + Enoylpimeloyl-[acp] methyl ester <=> Pimelyl-[acyl-carrier protein] methyl ester + NADP(+)  (intracellular)
   Genes: BH2843
   KEGG R10122

10. 3-hydroxyglutaryl-[acp]-methyl-ester:NADP+ oxidoreductase (MNXR61368_i), EC 1.1.1.100
   H(+) + NADPH + 3-Ketoglutaryl-[acp] methyl ester <=> NADP(+) + 3-Hydroxyglutaryl-[acp] methyl ester  (intracellular)
   Genes: BH0506 or BH0932 or BH1842 or BH2391 or BH2491 or BH3182 or BH3896
   KEGG R10116

11. 3-hydroxyglutaryl-[acp]-methyl-ester hydro-lyase (MNXR61369_i), EC 4.2.1.59
   H2O + Enoylglutaryl-[acp] methyl ester <=> 3-Hydroxyglutaryl-[acp] methyl ester  (intracellular)
   Genes: BH1850 or BH3735
   KEGG R10117

12. glutaryl-[acp]-methyl-ester:NADP+ oxidoreductase (MNXR61370_i), EC 1.3.1.10
   H(+) + NADPH + Enoylglutaryl-[acp] methyl ester <=> NADP(+) + Glutaryl-[acp] methyl ester  (intracellular)
   Genes: BH2843
   KEGG R10118

13. glutaryl-[acp]-methyl-ester:malonyl-[acyl-carrier protein] C-acyltransferase (decarboxylating) (MNXR61371_i), EC 2.3.1.179, 2.3.1.41
   CO(2) + holo-[acyl-carrier protein] + 3-Ketopimeloyl-[acp] methyl ester <=> carboxyacetyl-[acyl-carrier protein] + Glutaryl-[acp] methyl ester  (intracellular)
   Genes: BH1840 or BH2882
   KEGG R10119

14. S-adenosyl-L-methionine:malonyl-CoA O-methyltransferase (MNXR61181_i), EC 2.1.1.197
   H(+) + S-adenosyl-L-homocysteine + Malonyl-[acp] methyl ester <=> S-adenosyl-L-methionine + carboxyacetyl-[acyl-carrier protein]  (intracellular)
   Genes: BH3909
   KEGG R09543

15. dethiobiotin:sulfur sulfurtransferase (MNXR59220_i), EC 2.8.1.6
   2 H(+) + dethiobiotin(1-) + 2 S-adenosyl-L-methionine + 2 e(-) + a sulfur acceptor <=> biotin + 2 5'-deoxyadenosine + 2 L-methionine zwitterion  (intracellular)
   Genes: BH1748
   KEGG R01078

16. malonyl-[acyl-carrier protein]-methyl-ester:malonyl-[acyl-carrier protein] C-acyltransferase (MNXR61367_i), EC 2.3.1.179, 2.3.1.41
   CO(2) + holo-[acyl-carrier protein] + 3-Ketoglutaryl-[acp] methyl ester <=> carboxyacetyl-[acyl-carrier protein] + Malonyl-[acp] methyl ester  (intracellular)
   Genes: BH1840 or BH2882
   KEGG R10115

17. 3-hydroxypimeloyl-[acp]-methyl-ester:NADP+ oxidoreductase (MNXR61372_i), EC 1.1.1.100
   H(+) + NADPH + 3-Ketopimeloyl-[acp] methyl ester <=> NADP(+) + 3-Hydroxypimeloyl-[acp] methyl ester  (intracellular)
   Genes: BH0506 or BH0932 or BH1842 or BH2391 or BH2491 or BH3182 or BH3896
   KEGG R10120

18. 3-hydroxypimeloyl-[acp]-methyl-ester hydro-lyase (MNXR61373_i), EC 4.2.1.59
   H2O + Enoylpimeloyl-[acp] methyl ester <=> 3-Hydroxypimeloyl-[acp] methyl ester  (intracellular)
   Genes: BH1850 or BH3735
   KEGG R10121

19. R04869 (MNXR59728_i), EC 3.4.-.-
   2 H2O + Holo-[carboxylase] <=> Biocytin + 2 a peptide  (intracellular)
   Genes: BH2800
   KEGG R04869

Genes: BH1685, BH1748, BH0783, MetaCyc_GJC5_841_MONOMER, BH0782, MetaCyc_GJC5_840_MONOMER, BH2800, BH3907, MetaCyc_GJC5_4010_MONOMER, BH3908, BH3909, BH0506, BH0932, BH1842, BH2391, BH2491, BH3182, BH3896, BH1850, BH3735, BH2843, BH1840, BH2882